# Cardiolipin Biosynthesis CL(18:2(9Z,12Z)/18:0/16:0/22:5(7Z,10Z,13Z,16Z,19Z)) (PW300628)

Organism: Mus musculus
Category: Metabolic
Propagated by homology from PW218920

## Summary
Cardiolipin (CL) is an important component of the inner mitochondrial membrane where it constitutes about 20% of the total lipid composition. It is essential for the optimal function of numerous enzymes that are involved in mitochondrial energy metabolism (Wikipedia). Cardiolipin biosynthesis occurs mainly in the mitochondria, but there also exists an alternative synthesis route for CDP-diacylglycerol that takes place in the endoplasmic reticulum. This second route may supplement this pathway. All membrane-localized enzymes are coloured dark green in the image. First, dihydroxyacetone phosphate (or glycerone phosphate) from glycolysis is used by the cytosolic enzyme glycerol-3-phosphate dehydrogenase [NAD(+)] to synthesize sn-glycerol 3-phosphate. Second, the mitochondrial outer membrane enzyme glycerol-3-phosphate acyltransferase esterifies an acyl-group to the sn-1 position of sn-glycerol 3-phosphate to form 1-acyl-sn-glycerol 3-phosphate (lysophosphatidic acid or LPA). Third, the enzyme 1-acyl-sn-glycerol-3-phosphate acyltransferase converts LPA into phosphatidic acid (PA or 1,2-diacyl-sn-glycerol 3-phosphate) by esterifying an acyl-group to the sn-2 position of the glycerol backbone. PA is then transferred to the inner mitochondrial membrane to continue cardiolipin synthesis. Fourth, magnesium-dependent phosphatidate cytidylyltransferase catalyzes the conversion of PA into CDP-diacylglycerol. Fifth, CDP-diacylglycerol--glycerol-3-phosphate 3-phosphatidyltransferase synthesizes phosphatidylglycerophosphate (PGP). Sixth, phosphatidylglycerophosphatase and protein-tyrosine phosphatase dephosphorylates PGP to form phosphatidylglycerol (PG). Last, cardiolipin synthase catalyzes the synthesis of cardiolipin by transferring a phosphatidyl group from a second CDP-diacylglycerol to PG. It requires a divalent metal cation cofactor.

## Reactions among these elements
1. Dihydroxyacetone phosphate + NADH => Glycerol 3-phosphate + NAD; enzyme: Glycerol-3-phosphate dehydrogenase [NAD(+)], cytoplasmic (Gpd1)
2. Linoleoyl-CoA + Glycerol 3-phosphate => Coenzyme A + LysoPA(18:2(9Z,12Z)/0:0); enzyme: Glycerol-3-phosphate acyltransferase (Gpam), glycerol-3-phosphate acyltransferase
3. LysoPA(18:2(9Z,12Z)/0:0) + Stearoyl-CoA => PA(18:2(9Z,12Z)/18:0) + Coenzyme A; enzyme: 1-Acyl-sn-glycerol-3-phosphate acyltransferase epsilon (Agpat5)
4. Cytidine triphosphate + PA(18:2(9Z,12Z)/18:0) => Pyrophosphate + CDP-DG(18:2(9Z,12Z)/18:0); enzyme: Phosphatidate cytidylyltransferase 2 (Cds2)
5. CDP-DG(18:2(9Z,12Z)/18:0) + Glycerol 3-phosphate => PGP(18:2(9Z,12Z)/18:0) + Cytidine monophosphate; enzyme: CDP-diacylglycerol--glycerol-3-phosphate 3-phosphatidyltransferase, mitochondrial (Pgs1)

## Proteins
Glycerol-3-phosphate dehydrogenase [NAD(+)], cytoplasmic (Gpd1, P13707); Glycerol-3-phosphate dehydrogenase [NAD(+)], cytoplasmic (Gpd1, Q5DTS5); 1-Acyl-sn-glycerol-3-phosphate acyltransferase epsilon (Agpat5, Q9D1E8); 1-acyl-sn-glycerol-3-phosphate acyltransferase epsilon (Agpat5, Q8CGN6); Phosphatidate cytidylyltransferase 2 (Cds2, Q99L43); Phosphatidate cytidylyltransferase 2 (Cds2, Q6NSU1); CDP-diacylglycerol--glycerol-3-phosphate 3-phosphatidyltransferase, mitochondrial (Pgs1, Q8BHF7); CDP-diacylglycerol--glycerol-3-phosphate 3-phosphatidyltransferase, mitochondrial (Pgs1, Q8R4R7); Phosphatidylglycerophosphatase and protein-tyrosine phosphatase 1 (Ptpmt1, Q66GT5); Phosphatidylglycerophosphatase and protein-tyrosine phosphatase 1 (Ptpmt1, Q9D622); Glycerol-3-phosphate acyltransferase; Cardiolipin synthase

## Genes in the diagram
Gpam, Crls1

## Metabolites
CDP-DG(16:0/22:5(7Z,10Z,13Z,16Z,19Z)); CDP-DG(18:2(9Z,12Z)/18:0); Coenzyme A; Cytidine monophosphate; Cytidine triphosphate; Dihydroxyacetone phosphate; Glycerol 3-phosphate; Hydrogen Ion; Linoleoyl-CoA; LysoPA(18:2(9Z,12Z)/0:0); NAD; NADH; PA(18:2(9Z,12Z)/18:0); PG(16:0/16:0); PGP(18:2(9Z,12Z)/18:0); Phosphate; Pyrophosphate; Stearoyl-CoA; Water